One subsystem of SuH2_transposed_filled_constrained (YahyaFarooqi/AntiGEM), a genome-scale metabolic model of Bacillus subtilis subsp. subtilis str. 168: 3 reactions and 10 genes.
The model file names no subsystems; reactions are grouped by the subsystem or pathway that their identifiers have in BiGG, VMH, KEGG or MetaCyc, so a group may be only a fragment of its pathway.

1. Cytochrome c reductase  menaquinol 7 3 protons
   2 Ferricytochrome c C42H50FeN8O6S2 [cytosol] + H+ [cytosol] + Menaquinol 7 [cytosol] → 2 Ferrocytochrome c C42H50FeN8O6S2 [cytosol] + 3 H+ [extracellular space] + Menaquinone 7 [cytosol]
   Genes: qcrA and qcrB and qcrC
   MetaNetX MNXR138193

2. Cytochrome c oxidase  He   2, EC 1.9.3.1
   2 Ferrocytochrome c C42H50FeN8O6S2 [cytosol] + 6 H+ [cytosol] + 0.5 O2 [cytosol] → 2 Ferricytochrome c C42H50FeN8O6S2 [cytosol] + H2O [cytosol] + 4 H+ [extracellular space]
   Genes: ctaC and ctaD and ctaE and ctaF
   MetaNetX MNXR138190

3. NADH dehydrogenase  Menaquinone 7  no proton
   H+ + Menaquinone 7 + NADH → Menaquinol 7 + NAD+  (cytosol)
   Genes: yutJ or ndh or yumB
   Rhea 35562, 35559; MetaNetX MNXR101871

Genes: qcrA, qcrB, qcrC, ctaC, ctaD, ctaE, ctaF, yutJ, ndh, yumB

Subsystem: Membrane bioenergetics